PWY-8328 in an organism or community that the file does not name
Subsystem of GCA_900106755.1 (dienerlab/2026_strain_course), a genome-scale metabolic model of an organism or community that the file does not name. It holds 3 reactions and 1 gene.

reaction | equation | compartment | EC | gene rule | PMID
Acetate:CoA ligase (AMP-forming) | ATP + CoA + Acetate => H+ + AMP + PPi + Acetyl-CoA | cytosol | 6.2.1.1 | FNNN01000042_1_7 | -
ATP:acetate adenylyltransferase | ATP + Acetate => PPi + Acetyl adenylate | cytosol | 6.2.1.1 | FNNN01000042_1_7 | -
acetyl adenylate:CoA acetyltransferase | CoA + Acetyl adenylate => H+ + AMP + Acetyl-CoA | cytosol | 6.2.1.1 | FNNN01000042_1_7 | -